Pathway: Citrate cycle (TCA cycle) - Saccharolobus islandicus L.D.8.5
KEGG pathway sii00020
Organism: Saccharolobus islandicus L.D.8.5 (Prokaryotes > Archaea > Thermoproteota > Saccharolobus)
The steps and any description are KEGG's general ones. This genome's genes are matched to them by orthology.
Class: Metabolism > Carbohydrate metabolism

The citrate cycle (TCA cycle, Krebs cycle) is an important aerobic pathway for the final steps of the oxidation of carbohydrates and fatty acids. The cycle starts with acetyl-CoA, the activated form of acetate, derived from glycolysis and pyruvate oxidation for carbohydrates and from beta oxidation of fatty acids. The two-carbon acetyl group in acetyl-CoA is transferred to the four-carbon compound of oxaloacetate to form the six-carbon compound of citrate. In a series of reactions two carbons in citrate are oxidized to CO2 and the reaction pathway supplies NADH for use in the oxidative phosphorylation and other metabolic processes. The pathway also supplies important precursor metabolites including 2-oxoglutarate. At the end of the cycle the remaining four-carbon part is transformed back to oxaloacetate. According to the genome sequence data, many organisms seem to lack genes for the full cycle, but contain genes for specific segments.

Citrate cycle (TCA cycle, Krebs cycle) (module M00009, complete in this genome)
1) Acetyl-CoA + Oxaloacetate <=> Citrate. Citrate + CoA <=> Acetyl-CoA + H2O + Oxaloacetate (R00351, EC 2.3.3.1). Catalysed by citrate synthase: LD85_3047.
2) Citrate <=> Isocitrate. Citrate <=> cis-Aconitate + H2O (R01325, EC 4.2.1.3). Catalysed by aconitate hydratase: LD85_1248. Then: Isocitrate <=> cis-Aconitate + H2O (R01900, EC 4.2.1.3). Catalysed by aconitate hydratase: LD85_1248. Alternatively: Citrate <=> Isocitrate (R01324, EC 4.2.1.3). Catalysed by aconitate hydratase: LD85_1248.
3) Isocitrate => 2-Oxoglutarate. Isocitrate + NADP+ <=> Oxalosuccinate + NADPH + H+ (R01899, EC 1.1.1.42). Catalysed by isocitrate dehydrogenase: LD85_3130. Then: Oxalosuccinate <=> 2-Oxoglutarate + CO2 (R00268, EC 1.1.1.42). Catalysed by isocitrate dehydrogenase: LD85_3130. Alternatively: Isocitrate + NADP+ <=> 2-Oxoglutarate + CO2 + NADPH + H+ (R00267, EC 1.1.1.42). Catalysed by isocitrate dehydrogenase: LD85_3130.
4) 2-Oxoglutarate + Enzyme N6-(lipoyl)lysine => [Dihydrolipoyllysine-residue succinyltransferase] S-succinyldihydrolipoyllysine. Reaction R00621 then R03316 or R01700. No gene is listed for this step.
5) [Dihydrolipoyllysine-residue succinyltransferase] S-succinyldihydrolipoyllysine <=> Succinyl-CoA + Enzyme N6-(dihydrolipoyl)lysine. Reaction R02570. No gene is listed for this step.
6) Enzyme N6-(dihydrolipoyl)lysine <=> Enzyme N6-(lipoyl)lysine. Enzyme N6-(dihydrolipoyl)lysine + NAD+ <=> Enzyme N6-(lipoyl)lysine + NADH + H+ (R07618, EC 1.8.1.4). Catalysed by dihydrolipoyl dehydrogenase: LD85_1012, LD85_1222, LD85_3071.
* Alternative to steps 4-5: 2-Oxoglutarate <=> Succinyl-CoA. 2 Reduced ferredoxin + Succinyl-CoA + CO2 + 2 H+ <=> 2 Oxidized ferredoxin + 2-Oxoglutarate + CoA (R01197, EC 1.2.7.11, 1.2.7.3). Catalysed by 2-oxoglutarate/2-oxoacid ferredoxin oxidoreductase subunit alpha: LD85_2802; 2-oxoglutarate/2-oxoacid ferredoxin oxidoreductase subunit beta: LD85_2801.
7) Succinyl-CoA <=> Succinate. ATP + Succinate + CoA <=> ADP + Orthophosphate + Succinyl-CoA (R00405, EC 6.2.1.5). Catalysed by succinyl-CoA synthetase alpha subunit: LD85_0280; succinyl-CoA synthetase beta subunit: LD85_0281.
8) Succinate <=> Fumarate. Quinone + Succinate <=> Hydroquinone + Fumarate (R02164, EC 1.3.5.1). Catalysed by succinate dehydrogenase flavoprotein subunit: LD85_0159; succinate dehydrogenase iron-sulfur subunit: LD85_0160; succinate dehydrogenase cytochrome b subunit: LD85_0161; succinate dehydrogenase subunit D: LD85_0162.
9) Fumarate <=> (S)-Malate. (S)-Malate <=> Fumarate + H2O (R01082, EC 4.2.1.2). Catalysed by fumarate hydratase, class II: LD85_1263.
10) (S)-Malate <=> Oxaloacetate. (S)-Malate + NAD+ <=> Oxaloacetate + NADH + H+ (R00342, EC 1.1.1.37). Catalysed by malate dehydrogenase: LD85_3051.

Pyruvate oxidation, pyruvate => acetyl-CoA (module M00307, complete in this genome)
1) Pyruvate + Thiamin diphosphate => 2-(alpha-Hydroxyethyl)thiamine diphosphate. Reaction R00014. No gene is listed for this step.
2) 2-(alpha-Hydroxyethyl)thiamine diphosphate + Enzyme N6-(lipoyl)lysine => [Dihydrolipoyllysine-residue acetyltransferase] S-acetyldihydrolipoyllysine + Thiamin diphosphate. Reaction R03270. No gene is listed for this step.
3) [Dihydrolipoyllysine-residue acetyltransferase] S-acetyldihydrolipoyllysine <=> Acetyl-CoA + Enzyme N6-(dihydrolipoyl)lysine. Acetyl-CoA + Enzyme N6-(dihydrolipoyl)lysine <=> CoA + [Dihydrolipoyllysine-residue acetyltransferase] S-acetyldihydrolipoyllysine (R02569, EC 2.3.1.12). Catalysed by pyruvate dehydrogenase E2 component (dihydrolipoyllysine-residue acetyltransferase): LD85_1007.
* Alternative to steps 1-3: Pyruvate => Acetyl-CoA. Pyruvate + CoA + NAD+ <=> Acetyl-CoA + CO2 + NADH + H+ (R00209, EC 1.2.1.104). Catalysed by dihydrolipoyl dehydrogenase: LD85_1012, LD85_1222, LD85_3071; pyruvate dehydrogenase E2 component (dihydrolipoyllysine-residue acetyltransferase): LD85_1007. Alternatively: 2 Reduced ferredoxin + Acetyl-CoA + CO2 + 2 H+ <=> 2 Oxidized ferredoxin + Pyruvate + CoA (R01196, EC 1.2.7.1, 1.2.7.11). Catalysed by pyruvate ferredoxin oxidoreductase alpha subunit: LD85_0351, LD85_2878; pyruvate ferredoxin oxidoreductase beta subunit: LD85_0350, LD85_0383, LD85_2879; pyruvate ferredoxin oxidoreductase delta subunit: LD85_2877, LD85_0352, LD85_0385; pyruvate ferredoxin oxidoreductase gamma subunit: LD85_0386, LD85_2876; 2-oxoglutarate/2-oxoacid ferredoxin oxidoreductase subunit alpha: LD85_2802; 2-oxoglutarate/2-oxoacid ferredoxin oxidoreductase subunit beta: LD85_2801.
4) Enzyme N6-(dihydrolipoyl)lysine <=> Enzyme N6-(lipoyl)lysine. Reaction R07618 (LD85_1012, LD85_1222, LD85_3071), as in step 6 of module M00009.

Further reactions
* Oxaloacetate => Phosphoenolpyruvate. GTP + Oxaloacetate <=> GDP + Phosphoenolpyruvate + CO2 (R00431, EC 4.1.1.32). Catalysed by phosphoenolpyruvate carboxykinase (GTP): LD85_0424.
* Oxaloacetate => Phosphoenolpyruvate. ITP + Oxaloacetate <=> IDP + Phosphoenolpyruvate + CO2 (R00726, EC 4.1.1.32). Catalysed by phosphoenolpyruvate carboxykinase (GTP): LD85_0424.

Compounds on the reference map, across all species
Pyruvate; Acetyl-CoA; 2-Oxoglutarate; Oxaloacetate; Succinate; Thiamin diphosphate; Phosphoenolpyruvate; Succinyl-CoA; Fumarate; (S)-Malate; Citrate; Isocitrate; cis-Aconitate; 2-(alpha-Hydroxyethyl)thiamine diphosphate; Oxalosuccinate; 3-Carboxy-1-hydroxypropyl-ThPP; Enzyme N6-(lipoyl)lysine; Enzyme N6-(dihydrolipoyl)lysine; [Dihydrolipoyllysine-residue succinyltransferase] S-succinyldihydrolipoyllysine; [Dihydrolipoyllysine-residue acetyltransferase] S-acetyldihydrolipoyllysine

Modules complete in this genome
* Citrate cycle, first carbon oxidation, oxaloacetate => 2-oxoglutarate (M00010)
* Citrate cycle, second carbon oxidation, 2-oxoglutarate => oxaloacetate (M00011)
* Gluconeogenesis, oxaloacetate => fructose-6P (M00003)
* Citrate cycle (TCA cycle, Krebs cycle) (M00009)
* Pyruvate oxidation, pyruvate => acetyl-CoA (M00307)

Related pathways
* Glycolysis / Gluconeogenesis; Ascorbate and aldarate metabolism; Fatty acid biosynthesis; Fatty acid degradation; Oxidative phosphorylation; Arginine biosynthesis; Alanine, aspartate and glutamate metabolism; Valine, leucine and isoleucine degradation; Tyrosine metabolism; D-Amino acid metabolism; Glyoxylate and dicarboxylate metabolism
